One subsystem of output (mishakula-group/BioEMMA_article), a genome-scale metabolic model of an organism or community that the file does not name: 7 reactions and 2 genes.

reaction | equation | compartment | EC | gene rule | PMID
L-Cysteine hydrogen-sulfide-lyase (deaminating; pyruvate-forming) | H2O + L-Cysteine → H+ + Pyruvate + NH3 + H2S | cytosol | 4.4.1.13, 4.4.1.6, 4.4.1.8 | GJPNBCKF_03240 or GJPNBCKF_03516 | -
L-Cystine L-Cysteine-lyase (deaminating) | H2O + L-Cystine ⇌ Pyruvate + NH3 + Thiocysteine | cytosol | 4.4.1.13, 4.4.1.6, 4.4.1.8 | GJPNBCKF_03240 or GJPNBCKF_03516 | -
Cystathionine L-homocysteine-lyase (deaminating) | H2O + Cystathionine → Pyruvate + NH3 + Homocysteine | cytosol | 4.4.1.13, 4.4.1.6, 4.4.1.8 | GJPNBCKF_03240 or GJPNBCKF_03516 | -
Selenocystathionine L-homocysteine-lyase (deaminating) | H2O + Selenocystathionine → Pyruvate + NH3 + Selenohomocysteine | cytosol | 4.4.1.13, 4.4.1.6, 4.4.1.8 | GJPNBCKF_03240 or GJPNBCKF_03516 | -
S-Alkyl-L-cysteine alkylthiol-lyase (deaminating) | H2O + H+ + S-Alkyl-L-cysteine → Pyruvate + NH3 + Alkyl thiol | cytosol | 4.4.1.13, 4.4.1.6, 4.4.1.8 | GJPNBCKF_03240 or GJPNBCKF_03516 | -
RS-CH2-CH(NH3+)COO- thiol-lyase (deaminating) | H2O + H+ + S-Aryl-L-cysteine → Pyruvate + NH3 + RSH | cytosol | 4.4.1.13, 4.4.1.6, 4.4.1.8 | GJPNBCKF_03240 or GJPNBCKF_03516 | -
L-cystathionine L-homocysteine-lyase (deaminating; pyruvate-forming) | H2O + (2R)-2-azaniumyl-4-{[(2R)-2-azaniumyl-2-carboxylatoethyl]sulfanyl}butanoate → Pyruvate + NH3 + Homocysteine | cytosol | 4.4.1.13, 4.4.1.6, 4.4.1.8 | GJPNBCKF_03240 or GJPNBCKF_03516 | -

Genes: GJPNBCKF_03240, GJPNBCKF_03516

Subsystem: glucosinolate biosynthesis from dihomomethionine